inulin degradation in an organism or community that the file does not name
Subsystem of filtered-Reactions.tbl (DriesClose/Validation-PaRMMoSaHN), a genome-scale metabolic model of an organism or community that the file does not name. It holds 6 reactions and 1 gene.

reaction | equation | compartment | EC | gene rule | PMID
Raffinose fructohydrolase | H2O + Melitose → D-Fructose + Melibiose | cytosol | 3.2.1.26 | BCPNCO_02360 | -
Stachyose fructohydrolase | H2O + Stachyose → D-Fructose + Manninotriose | cytosol | 3.2.1.26 | BCPNCO_02360 | -
Sucrose 6-phosphate fructohydrolase | H2O + 6-Phosphosucrose → D-glucose-6-phosphate + D-Fructose | cytosol | 3.2.1.26 | BCPNCO_02360 | -
sucrose alpha-glucohydrolase | H2O + Sucrose → ALPHA-D-GLUCOSE + FRUCTOSE | cytosol | 3.2.1.26, 3.2.1.48 | BCPNCO_02360 | -
R06102 | H2O + 6-Phosphosucrose → FRUCTOSE + 6-O-phosphonato-alpha-D-glucopyranose | cytosol | 3.2.1.26 | BCPNCO_02360 | -
sucrose alpha-glucohydrolase | H2O + Sucrose → D-Fructose + ALPHA-D-GLUCOSE | cytosol | 3.2.1.26 | BCPNCO_02360 | -